purine deoxyribonucleosides salvage in an organism or community that the file does not name
Subsystem of B_wexlerae (DriesClose/Validation-PaRMMoSaHN), a genome-scale metabolic model of an organism or community that the file does not name. It holds 16 reactions and 2 genes.

1. ATP:2'-deoxy-5-hydroxymethylcytidine-5'-diphosphate phosphotransferase (rxn00107_c0), EC 2.7.4.6
   ATP + 2'-Deoxy-5-hydroxymethylcytidine-5'-diphosphate <-> ADP + 2'-Deoxy-5-hydroxymethylcytidine-5'-triphosphate  (cytosol)
   Genes: KMAKEL_14685
   KEGG R00139; MetaNetX MNXR106405

2. ATP:5-hydroxymethyldeoxycytidylate phosphotransferase (rxn00108_c0), EC 2.7.4.13, 2.7.4.12
   ADP + 2'-Deoxy-5-hydroxymethylcytidine-5'-diphosphate <-> H+ + ATP + 5-Hydroxymethyldeoxycytidylate  (cytosol)
   Genes: KMAKEL_00245
   KEGG R00140; MetaNetX MNXR106406

3. ATP:UDP phosphotransferase (rxn00117_c0), EC 2.7.4.6
   ATP + UDP <-> ADP + UTP  (cytosol)
   Genes: KMAKEL_14685
   KEGG R00156; MetaNetX MNXR101935

4. ATP:GDP phosphotransferase (rxn00237_c0), EC 2.7.4.6
   ATP + GDP <-> ADP + GTP  (cytosol)
   Genes: KMAKEL_14685
   KEGG R00330; MetaNetX MNXR96119

5. ATP:nucleoside-diphosphate phosphotransferase (rxn00238_c0), EC 2.7.4.6
   ATP + NDP <-> ADP + NTP  (cytosol)
   Genes: KMAKEL_14685
   KEGG R00331; MetaNetX MNXR106478

6. ATP:CDP phosphotransferase (rxn00409_c0), EC 2.7.4.6
   ATP + CDP <-> ADP + CTP  (cytosol)
   Genes: KMAKEL_14685
   KEGG R00570; MetaNetX MNXR101936

7. ATP:IDP phosphotransferase (rxn00515_c0), EC 2.7.4.6
   ATP + IDP <-> ADP + ITP  (cytosol)
   Genes: KMAKEL_14685
   KEGG R00722; MetaNetX MNXR101941

8. ATP:dAMP phosphotransferase (rxn01127_c0), EC 2.7.4.3
   H+ + ATP + dAMP <-> ADP + dADP  (cytosol)
   Genes: KMAKEL_00245 or KMAKEL_14685
   KEGG R01547; MetaNetX MNXR96117

9. ATP:dADP phosphotransferase (rxn00839_c0), EC 2.7.4.6
   ATP + dADP <-> ADP + dATP  (cytosol)
   Genes: KMAKEL_14685
   KEGG R01137; MetaNetX MNXR101940

10. ATP:(d)GMP phosphotransferase (rxn01509_c0), EC 2.7.4.8
   H+ + ATP + dGMP <-> ADP + dGDP  (cytosol)
   Genes: KMAKEL_00245
   KEGG R02090; MetaNetX MNXR97320

11. ATP:dGDP phosphotransferase (rxn01353_c0), EC 2.7.4.6
   ATP + dGDP <-> ADP + dGTP  (cytosol)
   Genes: KMAKEL_14685
   KEGG R01857; MetaNetX MNXR96118

12. ATP:dTMP phosphotransferase (rxn01513_c0), EC 2.7.4.13, 2.7.4.12
   H+ + ATP + dTMP <-> ADP + dTDP  (cytosol)
   Genes: KMAKEL_00245
   KEGG R02094; MetaNetX MNXR97804

13. ATP:dTDP phosphotransferase (rxn01512_c0), EC 2.7.4.6
   ATP + dTDP <-> ADP + TTP  (cytosol)
   Genes: KMAKEL_14685
   KEGG R02093; MetaNetX MNXR101937

14. ATP:dCDP phosphotransferase (rxn01673_c0), EC 2.7.4.6
   ATP + dCDP <-> ADP + dCTP  (cytosol)
   Genes: KMAKEL_14685
   KEGG R02326; MetaNetX MNXR101939

15. ATP:dUDP phosphotransferase (rxn01678_c0), EC 2.7.4.6
   ATP + dUDP <-> ADP + dUTP  (cytosol)
   Genes: KMAKEL_14685
   KEGG R02331; MetaNetX MNXR101938

16. ATP:dIDP phosphotransferase (rxn02517_c0), EC 2.7.4.6
   ATP + dIDP <-> ADP + dITP  (cytosol)
   Genes: KMAKEL_14685
   KEGG R03530; MetaNetX MNXR101934